One subsystem of Model Exported from COBRA Toolbox (emilpaulitz/PCM), a genome-scale metabolic model of Arabidopsis thaliana: 38 reactions.

Boundary reactions, chloroplast, enters the system: Photon; Starch, X+5 glucose units; O2, oxygen.

Boundary reactions, cytosol, enters the system: Acetate; Adenosine 5-monophosphate; CO2, carbon dioxide; Coenzyme A; Cytidine triphosphate; Guanosine diphosphate; beta-D-glucose 6-phosphate; Guanosine triphosphate; H2O, water; Hydrosulfide; Nicotinamide adenine dinucleotide; Nitrite; D-Ribose; Sulfate; Uracil; (R)-N6-dihydrolipoyl-L-lysyl-(protein); S-Adenosylmethionine; [GP0101] PC(16:0/18:2(9Z,12Z)); [GP0101] PC(18:1(9Z)_18:2(9Z,12Z)); [GP0101] PC(18:2(9Z,12Z)/18:2(9Z,12Z)); H+, proton; Glutamate; tRNA(Glu); Magnesium_cation; Sucrose; Deoxycytidine; dCMP; 2-Oxosuccinamate; Methylglyoxal; Pyridoxal phosphate; 5-Methoxytryptamine; Serotonin.

Boundary reactions, cytosol, both ways: 2-Oxoglutaramate; 3-Aminopropanal; Choline.

Subsystem: import